One subsystem of AGORA2 Stenotrophomonas maltophilia EPM1, a genome-scale metabolic model of Stenotrophomonas maltophilia EPM1, version 2.01: 16 reactions and 32 genes.

- N,N-diacetylchitobiose + H2O ⇌ 2 N-acetyl-D-glucosamine in the cytosol. Hexosaminidase (EC 3.2.1.52), encoded by WP_005414492.1 or nagZ [WP_005414204.1] or EPM1_RS03165.
- N-acetyl-D-glucosamine + ATP → N-acetyl-D-glucosamine 6-phosphate(2-) + ADP + H+ in the cytosol. N-Acetylglucosamine Kinase (EC 2.7.1.59), encoded by EPM1_RS03175 or EPM1_RS11275.
- N-acetyl-D-glucosamine 6-phosphate(2-) + H2O → Acetate + D-Glucosamine 6-phosphate in the cytosol. N-Acetylglucosamine-6-Phosphate Deacetylase (EC 3.5.1.25), encoded by EPM1_RS03195 or WP_005414784.1 or EPM1_RS01265 or WP_005414488.1.
- D-Glucosamine 6-phosphate + H2O → D-Fructose 6-phosphate + Ammonium in the cytosol. Glucosamine-6-Phosphate Deaminase (EC 3.5.99.6), encoded by EPM1_RS03190.
- D-Fructose 6-phosphate + L-glutamine → D-Glucosamine 6-phosphate + L-glutamate in the cytosol. Glutamine-Fructose-6-Phosphate Transaminase (EC 2.6.1.16), encoded by EPM1_RS02835 or EPM1_RS03470.
- N-acetyl-D-glucosamine + ATP ⇌ N-Acetyl-D-glucosamine 1-phosphate + ADP + H+ in the cytosol. ATP:N-acetyl-D-glucosamine 1-phosphotransferase, encoded by EPM1_RS16130 or WP_032966463.1.
- N-Acetyl-D-glucosamine 1-phosphate + H+ + UTP → Diphosphate + UDP-N-acetyl-alpha-D-glucosamine(2-) in the cytosol. UDP-N-Acetylglucosamine Diphosphorylase (EC 2.7.7.23), encoded by EPM1_RS02790 and EPM1_RS02790.
- UDP-N-acetyl-alpha-D-glucosamine(2-) ⇌ UDP-N-acetyl-D-mannosamine in the cytosol. UDP-N-acetylglucosamine 2-epimerase (EC 5.1.3.14), encoded by WP_005412214.1 or WP_005412165.1 or EPM1_RS17720 or EPM1_RS18030.
- H2O + UDP-N-acetyl-alpha-D-glucosamine(2-) ⇌ N-acetyl-D-mannosamine + H+ + UDP in the cytosol. UDP-N-acetyl-D-glucosamine 2-epimerase (Hydrolysis) (EC 3.2.1.183, 5.1.3.14, 5.1.3.7), encoded by EPM1_RS17720 or EPM1_RS18030 or WP_005412214.1 or WP_005412165.1.
- N-acetyl-D-mannosamine + phosphate ⇌ N-acetyl-D-mannosamine 6-phosphate(2-) + H2O in the cytosol. N-Acetyl-D-mannosamine 6-phosphate hydrolase, encoded by otsB [WP_005410783.1].
- UDP-N-acetyl-alpha-D-glucosamine(2-) ⇌ UDP-N-acetyl-D-galactosamine(2-) in the cytosol. UDP-N-Acetylglucosamine 4-Epimerase (EC 5.1.3.7), encoded by EPM1_RS05975 or WP_005414561.1 or EPM1_RS02640.
- (R)-3-Hydroxytetradecanoyl-[acyl-carrier protein] + UDP-N-acetyl-alpha-D-glucosamine(2-) ⇌ acyl carrier protein + UDP-3-O-(3-hydroxytetradecanoyl)-N-acetylglucosamine in the cytosol. UDP-N-acetylglucosamine acyltransferase (EC 2.3.1.129), encoded by EPM1_RS14125 or lpxA [WP_005412736.1].
- Phosphoenolpyruvate + UDP-N-acetyl-alpha-D-glucosamine(2-) ⇌ phosphate + UDP-N-acetyl-3-O-(1-carboxyvinyl)-D-glucosamine in the cytosol. UDP-N-acetylglucosamine 1-carboxyvinyltransferase (EC 2.5.1.7), encoded by EPM1_RS15565 or WP_005412503.1.
- CDPglucose → CDP-4-dehydro-6-deoxy-D-glucose + H2O in the cytosol. CDPglucose 4,6-hydro-lyase (EC 4.2.1.45), encoded by WP_005413877.1 or EPM1_RS07395.
- UDP-glucosamine ⇌ UDP-galactosamine in the cytosol. UDPglucosamine 4-epimerase, encoded by WP_005414561.1 or EPM1_RS05975 or EPM1_RS02640.
- Acetyl-CoA + N-acetylneuraminate ⇌ N-Acetyl-4-O-acetylneuraminate + CoA in the cytosol. Acetyl-CoA:N-acetylneuraminate 4-O-acetyltransferase, encoded by K7574_RS13130 [WP_005413904.1] or K7574_RS05715 [WP_005412603.1] or WP_005413317.1.

Subsystem: Aminosugar metabolism